MegaModel for ASV10593 from 2 GCFs (ModelSEED/ProjectNotebooks): Nucleotide interconversion
Organism: an organism or community that the file does not name
17 reactions and 15 genes.
The model file names no subsystems; reactions are grouped by the subsystem or pathway that their identifiers have in BiGG, VMH, KEGG or MetaCyc, so a group may be only a fragment of its pathway.

1. 2,3-Cyclic UMP 3-nucleotidohydrolase, EC 3.1.4.16
   2,3-cyclic UMP(1-) + H2O → 3-UMP(2-) + H+  (cytosol)
   Genes: Y15_RS0107615
   MetaNetX MNXR34

2. 2,3-Cyclic CMP 3-nucleotidohydrolase, EC 3.1.4.16
   2,3-Cyclic CMP + H2O → 3-cmp + H+  (cytosol)
   Genes: Y15_RS0107615
   MetaNetX MNXR35

3. 2,3-Cyclic AMP 3-nucleotidohydrolase, EC 3.1.4.16
   2,3-Cyclic AMP + H2O → 3-AMP(2-) + H+  (cytosol)
   Genes: Y15_RS0107615
   MetaNetX MNXR36

4. 2,3-Cyclic GMP 3-nucleotidohydrolase, EC 3.1.4.16
   2,3-Cyclic GMP + H2O → 3-GMP + H+  (cytosol)
   Genes: Y15_RS0107615
   MetaNetX MNXR37

5. adenylate kinase (dTTP)
   dTTP + AMP ⇌ dTDP + ADP  (cytosol)
   Genes: 1175629.3.246_17.peg

6. adenylate kinase (dUTP)
   dUTP + AMP ⇌ dUDP + ADP  (cytosol)
   Genes: 1175629.3.246_17.peg

7. ATP:dUMP Phosphotransferase, EC 3.2.1.18
   ATP + dUMP ⇌ ADP + dUDP  (cytosol)
   Genes: WP_016896747.1 or Y15_RS0102155 or WP_016897878.1
   MetaNetX MNXR70065

8. adenylate kinase (CTP)
   CTP + AMP ⇌ CDP + ADP  (cytosol)
   Genes: 1175629.3.246_17.peg

9. adenylate kinase (dATP)
   dATP + AMP ⇌ dADP + ADP  (cytosol)
   Genes: 1175629.3.246_17.peg

10. ATP:AMP Phosphotransferase Ec:2.7.4.11
   ATP + dAMP(2-) ⇌ ADP + dADP  (cytosol)
   Genes: WP_016896572.1 or Y15_RS0101240
   MetaNetX MNXR68634

11. adenylate kinase (dCTP)
   dCTP + AMP ⇌ dCDP + ADP  (cytosol)
   Genes: 1175629.3.246_17.peg

12. adenylate kinase (dGTP)
   dGTP + AMP ⇌ dGDP + ADP  (cytosol)
   Genes: 1175629.3.246_17.peg

13. ITPcytidine 5-phosphotransferase, EC 2.7.4.14
   ITP(3-) + Cytidine → IDP(3-) + CMP + H+  (cytosol)
   Genes: WP_016897594.1 or Y15_RS0106780
   MetaNetX MNXR73711

14. UTPcytidine 5-phosphotransferase, EC 2.7.1.48
   Cytidine + UTP → UDP + CMP + H+  (cytosol)
   Genes: Y15_RS0106425 or WP_016897540.1
   MetaNetX MNXR73672

15. Uridine triphosphate:AMP phosphotransferase, EC 2.7.4.10
   AMP + UTP ⇌ ADP + UDP  (cytosol)
   Genes: 1175629.3.246_17.peg
   MetaNetX MNXR73615

16. ATP:Deoxyguanosine 5-Phosphotransferase, EC 2.7.1.113
   ATP + Deoxyguanosine → ADP + dGMP + H+  (cytosol)
   Genes: ((Y15_RS0104655 or Y15_RS0100880 or WP_016896511.1) and (Y15_RS0100880 or Y15_RS0104655)) or Y15_RS0100880 or Y15_RS0104655 or WP_016896511.1
   MetaNetX MNXR1527

17. Guanosine Aminohydrolase, EC 3.5.4.15
   Guanosine + H2O + H+ ⇌ Ammonium + xanthosine  (cytosol)
   Genes: Y15_RS0101640
   KEGG R02145; MetaNetX MNXR105466